2-methylcitrate cycle II in an organism or community that the file does not name
Subsystem of gapfilled_cpd15352_c0 (C-CoMP-STC/GEM-mit1002), a genome-scale metabolic model of an organism or community that the file does not name. It holds 3 reactions.
The model file names no subsystems; reactions are grouped by the subsystem or pathway that their identifiers have in BiGG, VMH, KEGG or MetaCyc, so a group may be only a fragment of its pathway.

1. 2-methylcitrate synthase (rxn17392_c0), EC 2.3.3.5
   H2O + Oxaloacetate + Propionyl-CoA → CoA + H+ + (1S,2S)-2-hydroxy-1-methylpropane-1,2,3-tricarboxylate  (cytosol)

2. 2-methylcitrate dehydratase (2-methyl-trans-aconitate forming) (rxn25279_c0), EC 4.2.1.117
   (1S,2S)-2-hydroxy-1-methylpropane-1,2,3-tricarboxylate ⇌ H2O + (1E)-1-methylprop-1-ene-1,2,3-tricarboxylate  (cytosol)

3. 2-methylaconitate isomerase (rxn25278_c0)
   (1E)-1-methylprop-1-ene-1,2,3-tricarboxylate ⇌ cis-2-Methylaconitate  (cytosol)